OVCAR_5_Zielinski_2017_core (PhysiCelldFBA/dfba_sbml_models), a genome-scale metabolic model of Homo sapiens: subsystems with one or two reactions
The model file names no subsystems; reactions are grouped by the subsystem or pathway that their identifiers have in BiGG, VMH, KEGG or MetaCyc, so a group may be only a fragment of its pathway.

Exchange/demand reaction
- ATP + H2O => ADP + H+ + Phosphate in the cytosol. atp demand, no gene assigned.

Propanoate metabolism
- Acetoacetate + ATP + CoA => Acetoacetyl-CoA + AMP + Diphosphate in the cytosol. Acetoacetyl-CoA:acetate CoA-transferase (EC 6.2.1.16), encoded by AACS.

Membrane Lipid Metabolism
- Acetyl-CoA + ATP + Bicarbonate => ADP + H+ + Malonyl-CoA + Phosphate in the cytosol. acetyl-CoA carboxylase (EC 6.4.1.2), encoded by ACACA or ACACA or ACACA or ACACA or ACACA or (ACACA and ACACB) or (ACACA and ACACB) or (ACACA and ACACB) or (ACACA and ACACB) or (ACACA and ACACB).

IMP Biosynthesis
- 5-amino-1-(5-phospho-D-ribosyl)imidazole + CO2 <=> 5-amino-1-(5-phospho-D-ribosyl)imidazole-4-carboxylate + H+ in the cytosol. phosphoribosylaminoimidazole carboxylase (EC 4.1.1.21), encoded by PAICS.

Fatty Acid Metabolism
- O-Acetylcarnitine + CoA <=> Acetyl-CoA + L-Carnitine in the mitochondrion. carnitine O-aceyltransferase, mitochondrial (EC 2.3.1.7), encoded by CRAT.

Cofactor and Prosthetic Group Biosynthesis
- 7,8-Dihydrofolate + H+ + NADH <=> NAD+ + 5,6,7,8-Tetrahydrofolate in the cytosol. dihydrofolate reductase (EC 1.5.1.3), encoded by DHFR.

Pyrimidine Biosynthesis
- (S)-Dihydroorotate [cytosol] + Ubiquinone-10 [mitochondrion] => Orotate [cytosol] + Ubiquinol-10 [mitochondrion]. dihydoorotic acid dehydrogenase (quinone10), encoded by DHODH.

Tetrahydrobiopterin
- Tetrahydrobiopterin-4a-carbinolamine => 6,7-Dihydrobiopterin + H2O in the cytosol. Tetrahydrobiopterin-4a-carbinolamine dehydratase, encoded by PCBD1 or PCBD1.
- 6,7-Dihydrobiopterin + H+ + NADH => NAD+ + Tetrahydrobiopterin in the cytosol. 6,7-dihydropteridine reductase (EC 1.5.1.34), encoded by QDPR.

Fatty acid oxidation
- Electron transfer flavoprotein oxidized + FADH2 => Electron transfer flavoprotein reduced + FAD in the mitochondrion. electron transfer flavoprotein, encoded by (ETFA and ETFB) or (ETFA and ETFB).
- Electron transfer flavoprotein reduced + Ubiquinone-10 => Electron transfer flavoprotein oxidized + Ubiquinol-10 in the mitochondrion. Electron transfer flavoprotein-ubiquinone oxidoreductase, encoded by ETFDH.

Fatty acid synthesis
- ATP + CoA + Hexadecanoate (n-C16:0) => AMP + Palmitoyl-CoA (n-C16:0CoA) + Diphosphate in the cytosol. C160 fatty acid activation, encoded by ACSL5 or ACSL1 or 22305 or 22305 or ACSL3 or ACSL3.

Fatty acid activation
- ATP + CoA + Hexadecenoate (n-C16:1) <=> AMP + Hexadecenoyl-CoA (n-C16:1CoA) + Diphosphate in the cytosol. fatty-acid--CoA ligase (hexadecenoate), encoded by ACSL1.

Methane metabolism
- Formate + NAD+ => CO2 + NADH in the cytosol. formate dehydrogenase (EC 1.2.1.2), encoded by ALDH1L1.

Proline Metabolism
- L-Glutamate 5-semialdehyde <=> 1-Pyrroline-5-carboxylate + H+ + H2O in the mitochondrion. L-glutamate 5-semialdehyde dehydratase, reversible, mitochondrial, no gene assigned.

Galactose metabolism
- D-Glucose 1-phosphate + H+ + UTP => Diphosphate + UDPglucose in the cytosol. UTP-glucose-1-phosphate uridylyltransferase, encoded by UGP2 or UGP2 or UGP2.

Nitrogen metabolism
- CO2 + H2O <=> H+ + Bicarbonate in the cytosol. Carboxylic acid dissociation, encoded by CA3 or CA12 or CA13 or CA4 or CA7 or CA14 or CA7 or CA12 or CA1 or CA9 or CA2.

Anaplerotic Reactions
- L-Malate + NADP+ => CO2 + NADPH + Pyruvate in the cytosol. malic enzyme (NADP) (EC 1.1.1.40), encoded by ME1.
- H2O + Diphosphate => H+ + 2 Phosphate in the cytosol. inorganic diphosphatase (EC 3.6.1.1), encoded by PPA1.

Pyruvate metabolism
- L-Malate + NADP+ => CO2 + NADPH + Pyruvate in the mitochondrion. malic enzyme (NADP), mitochondrial (EC 1.1.1.40), encoded by ME2 or ME3.
- ATP + Bicarbonate + Pyruvate => ADP + H+ + Oxaloacetate + Phosphate in the mitochondrion. pyruvate carboxylase (EC 6.4.1.1), encoded by PC or PC.

Cell Envelope Biosynthesis
- H2O + 1D-myo-Inositol 1-phosphate => myo-Inositol + Phosphate in the cytosol. myo-inositol 1-phosphatase (EC 3.1.3.25), encoded by IMPA1 or IMPA2.

Inositol phosphate metabolism
- D-Glucose 6-phosphate => 1D-myo-Inositol 1-phosphate in the cytosol. myo-Inositol-1-phosphate synthase (EC 5.5.1.4), encoded by ISYNA1.

Nucleotides
- dUDP + H2O => dUMP + H+ + Phosphate in the cytosol. nucleoside-diphosphatase (dUDP) (EC 3.6.1.23), encoded by DTYMK.
- ATP + GDP <=> ADP + GTP in the mitochondrion. nucleoside-diphosphate kinase (ATP:GDP), mitochondrial (EC 2.7.4.6), encoded by NME4.

Alternate Carbon Metabolism
- D-Glucose 1-phosphate <=> D-Glucose 6-phosphate in the cytosol. phosphoglucomutase (EC 5.4.2.2, 5.4.2.5, 5.4.2.8), encoded by PGM1 or PGM2.

Tyr, Phe, Trp Biosynthesis
- O2 + L-Phenylalanine + Tetrahydrobiopterin => Tetrahydrobiopterin-4a-carbinolamine + L-Tyrosine in the cytosol. L-Phenylalanine,tetrahydrobiopterin:oxygen oxidoreductase (4-hydroxylating), encoded by PAH.

Transport, Glycosomal
- Phosphate [cytosol] <=> Phosphate [peroxisome]. Phosphate transporter, peroxisome, no gene assigned.

Purine synthesis
- 5-amino-1-(5-phospho-D-ribosyl)imidazole-4-carboxylate + L-Aspartate + ATP <=> (S)-2-[5-Amino-1-(5-phospho-D-ribosyl)imidazole-4-carboxamido]succinate + ADP + H+ + Phosphate in the cytosol. phosphoribosylaminoimidazolesuccinocarboxamide synthase, encoded by PAICS.

Histidine metabolism
- ATP + alpha-D-Ribose 5-phosphate <=> AMP + H+ + 5-Phospho-alpha-D-ribose 1-diphosphate in the cytosol. phosphoribosylpyrophosphate synthetase (EC 2.7.6.1), encoded by PRPS1 or PRPS2 or PRPS1L1 or PRPS1L1.

Tyrosine, Tryptophan, and Phenylalanine Metabolism
- 2-Oxoglutarate + L-Tyrosine <=> 3-(4-Hydroxyphenyl)pyruvate + L-Glutamate in the cytosol. tyrosine transaminase (EC 2.6.1.1, 2.6.1.5, 2.6.1.57), encoded by GOT1.

Transport, mitochondria
- FADH2 [cytosol] <=> FADH2 [mitochondrion]. FADH2 transport, mitochondria, no gene assigned.
- FAD [cytosol] <=> FAD [mitochondrion]. FAD transport by free diffusion, mitochondria, no gene assigned.

Biomass and maintenance functions
- ATP + H2O => ADP + H+ + Phosphate in the cytosol. ATP maintenance requirement (EC 3.6.1.15, 3.6.1.3, 3.6.1.5), no gene assigned.